blankName (saracardoso/Metabolic_Models): Beta oxidation of di-unsaturated fatty acids (n-6) (mitochondrial)
Organism: Homo sapiens
19 reactions and 16 genes.

1. MAR03275, EC 1.3.8.7, 1.3.8.8, 1.3.8.9, 1.3.99.-
   FAD + linoleoyl-CoA => FADH2 + trans,cis,cis-2,9,12-octadecatrienoyl-CoA  (mitochondria)
   Genes: ACADVL or ACADL or ACADM or ACAD9
   Evidence: PMID 8973539, 10407780, 11356167
   MetaNetX MNXR125224

2. MAR03277, EC 4.2.1.17
   H2O + trans,cis,cis-2,9,12-octadecatrienoyl-CoA => (3S)-3-hydroxylinoleoyl-CoA  (mitochondria)
   Genes: HADHA and EHHADH and ECHS1
   Evidence: PMID 9920399, 10407780, 7923814, 9568246

3. MAR03278, EC 1.1.1.35, 1.1.1.211
   (3S)-3-hydroxylinoleoyl-CoA + NAD+ => 3-oxolinoleoyl-CoA + H+ + NADH  (mitochondria)
   Genes: HSD17B10 and HADHA and HADH
   Evidence: PMID 7846063

4. MAR03279, EC 2.3.1.16, 1.1.1.211
   3-oxolinoleoyl-CoA + CoA => acetyl-CoA + cis,cis-palmito-7,10-dienoyl-CoA  (mitochondria)
   Genes: HADHA and HADHB and ACAA2
   Evidence: PMID 10407780, 9920399, 7923814, 9568246

5. MAR03280, EC 1.3.8.7, 1.3.8.8, 1.3.8.9, 1.3.99.-
   cis,cis-palmito-7,10-dienoyl-CoA + FAD => FADH2 + trans,cis,cis-2,7,10-hexadecatrienoyl-CoA  (mitochondria)
   Genes: ACADVL or ACADL or ACADM or ACAD9
   Evidence: PMID 8973539, 10407780, 11356167

6. MAR03281, EC 4.2.1.17
   H2O + trans,cis,cis-2,7,10-hexadecatrienoyl-CoA => (3S)-3-hydroxy-cis,cis-palmito-7,10-dienoyl-CoA  (mitochondria)
   Genes: HADHA and EHHADH and ECHS1
   Evidence: PMID 9920399, 9568246, 7923814, 10407780, 7775433, 10407780

7. MAR03282, EC 1.1.1.35, 1.1.1.211
   (3S)-3-hydroxy-cis,cis-palmito-7,10-dienoyl-CoA + NAD+ => 3-oxo-cis,cis-7,10-hexadecadienoyl-CoA + H+ + NADH  (mitochondria)
   Genes: HSD17B10 and HADHA and HADH
   Evidence: PMID 10407780, 7775433

8. MAR03283, EC 2.3.1.16, 1.1.1.211
   3-oxo-cis,cis-7,10-hexadecadienoyl-CoA + CoA => acetyl-CoA + cis,cis-myristo-5,8-dienoyl-CoA  (mitochondria)
   Genes: HADHA and HADHB and ACAA2
   Evidence: PMID 10407780, 9568246, 7923814, 9920399, 7775433, 10407780

9. MAR03284, EC 1.3.8.7, 1.3.8.8, 1.3.8.9, 1.3.99.-
   cis,cis-myristo-5,8-dienoyl-CoA + FAD => FADH2 + trans-2-cis,cis-5,8-tetradecatrienoyl-CoA  (mitochondria)
   Genes: ACADVL or ACADL or ACADM or ACAD9
   Evidence: PMID 8973539, 10407780, 11356167 Closed in the default model.

10. MAR03285, EC 4.2.1.17
   H2O + trans-2-cis,cis-5,8-tetradecatrienoyl-CoA => 3(S)-hydroxy-(5Z,8Z)-tetradecadienoyl-CoA  (mitochondria)
   Genes: HADHA and EHHADH and ECHS1

11. MAR03286, EC 1.1.1.35, 1.1.1.211
   3(S)-hydroxy-(5Z,8Z)-tetradecadienoyl-CoA + NAD+ => 3-oxo-cis,cis-5,8-tetradecadienoyl-CoA + H+ + NADH  (mitochondria)
   Genes: HSD17B10 and HADHA and HADH

12. MAR03287, EC 2.3.1.16, 1.1.1.211
   3-oxo-cis,cis-5,8-tetradecadienoyl-CoA + CoA => acetyl-CoA + cis,cis-3,6-dodecadienoyl-CoA  (mitochondria)
   Genes: HADHA and HADHB and ACAA2

13. MAR03288, EC 5.3.3.8, 5.3.3.-
   cis,cis-3,6-dodecadienoyl-CoA => trans,cis-lauro-2,6-dienoyl-CoA  (mitochondria)
   Genes: ECH1 or ECI1 or ECI2 or EHHADH
   Evidence: PMID 10407780
   KEGG R04756; MetaNetX MNXR109096

14. MAR03290, EC 4.2.1.17
   H2O + trans,cis-lauro-2,6-dienoyl-CoA => (3S)-3-hydroxydodec-cis-6-enoyl-CoA  (mitochondria)
   Genes: HADHA and EHHADH and ECHS1
   Evidence: PMID 9920399, 10407780, 7923814, 9568246
   MetaNetX MNXR125225

15. MAR03292, EC 1.1.1.35, 1.1.1.211
   (3S)-3-hydroxydodec-cis-6-enoyl-CoA + NAD+ => 3-oxolaur-6-cis-enoyl-CoA + H+ + NADH  (mitochondria)
   Genes: HSD17B10 and HADHA and HADH

16. MAR03293, EC 2.3.1.16, 1.1.1.211
   3-oxolaur-6-cis-enoyl-CoA + CoA => 4-cis-decenoyl-CoA + acetyl-CoA  (mitochondria)
   Genes: HADHA and HADHB and ACAA2
   Evidence: PMID 7923814, 9920399, 10407780, 9568246

17. MAR03294, EC 1.3.8.7, 1.3.8.8, 1.3.8.9, 1.3.99.-
   4-cis-decenoyl-CoA + FAD => 2-trans-4-cis-decadienoyl-CoA + FADH2  (mitochondria)
   Genes: ACADVL or ACADL or ACADM or ACAD9
   Evidence: PMID 8973539, 10407780, 11356167 Closed in the default model.

18. MAR03296, EC 1.3.1.34
   2-trans-4-cis-decadienoyl-CoA + H+ + NADH => NAD+ + trans-3-decenoyl-CoA  (mitochondria)
   Genes: DECR1 or DECR2
   Evidence: PMID 7775433, 11356164
   MetaNetX MNXR124610

19. MAR03298, EC 5.3.3.8
   (2E)-decenoyl-CoA <=> trans-3-decenoyl-CoA  (mitochondria)
   Genes: ECI1 or ECI2
   Evidence: PMID 11356164, 7775433
   MetaNetX MNXR118942

Genes: ACADVL, ACADL, ACADM, ACAD9, HADHA, EHHADH, ECHS1, HSD17B10, HADH, HADHB, ACAA2, ECH1, ECI1, ECI2, DECR1, DECR2